blankName (saracardoso/Metabolic_Models): Acyl-CoA hydrolysis
Organism: Homo sapiens
62 reactions and 8 genes.

reaction | equation | compartment | EC | gene rule | PMID
MAR00154 | H2O + propanoyl-CoA -> CoA + H+ + propanoate | cytosol | 3.1.2.2 | ACOT7 or ACOT2 or ACOT9 or BAAT or ACOT4 or ACOT1 or ACOT6 | 11013297, 11013297 Closed in the default model.
MAR00189 | H2O + lauroyl-CoA -> CoA + H+ + lauric acid | cytosol | 3.1.2.2 | ACOT7 or ACOT2 or BAAT or ACOT4 or ACOT1 or ACOT6 | - Closed in the default model.
MAR00193 | H2O + tridecanoyl-CoA -> CoA + H+ + tridecylic acid | cytosol | 3.1.2.2 | ACOT7 or ACOT2 or BAAT or ACOT4 or ACOT1 or ACOT6 | - Closed in the default model.
MAR00197 | H2O + myristoyl-CoA -> CoA + H+ + myristic acid | cytosol | 3.1.2.2 | ACOT7 or ACOT2 or BAAT or ACOT4 or ACOT1 or ACOT6 | - Closed in the default model.
MAR00201 | (9E)-tetradecenoyl-CoA + H2O -> (9E)-tetradecenoic acid + CoA + H+ | cytosol | 3.1.2.2 | ACOT7 or ACOT2 or BAAT or ACOT4 or ACOT1 or ACOT6 | - Closed in the default model.
MAR00206 | (7Z)-tetradecenoyl-CoA + H2O -> (7Z)-tetradecenoic acid + CoA + H+ | cytosol | 3.1.2.2 | ACOT7 or ACOT2 or BAAT or ACOT4 or ACOT1 or ACOT6 | - Closed in the default model.
MAR00210 | 5-tetradecenoyl-CoA + H2O -> CoA + H+ + physeteric acid | cytosol | 3.1.2.2 | ACOT7 or ACOT2 or BAAT or ACOT4 or ACOT1 or ACOT6 | - Closed in the default model.
MAR00214 | H2O + pentadecanoyl-CoA -> CoA + H+ + pentadecylic acid | cytosol | 3.1.2.2 | ACOT7 or ACOT2 or BAAT or ACOT4 or ACOT1 or ACOT6 | - Closed in the default model.
MAR00223 | H2O + palmitoyl-CoA -> CoA + H+ + palmitate | cytosol | 3.1.2.2 | ACOT7 or ACOT2 or BAAT or ACOT4 or ACOT1 or ACOT6 | - Closed in the default model.
MAR00230 | H2O + palmitoleoyl-CoA -> CoA + H+ + palmitolate | cytosol | 3.1.2.2 | ACOT7 or ACOT2 or BAAT or ACOT4 or ACOT1 or ACOT6 | - Closed in the default model.
MAR00234 | 7-hexadecenoyl-CoA + H2O -> 7-palmitoleic acid + CoA + H+ | cytosol | 3.1.2.2 | ACOT7 or ACOT2 or BAAT or ACOT4 or ACOT1 or ACOT6 | - Closed in the default model.
MAR00238 | H2O + heptadecanoyl-CoA -> CoA + H+ + margaric acid | cytosol | 3.1.2.2 | ACOT7 or ACOT2 or BAAT or ACOT4 or ACOT1 or ACOT6 | - Closed in the default model.
MAR00242 | (10Z)-heptadecenoyl-CoA + H2O -> (10Z)-heptadecenoic acid + CoA + H+ | cytosol | 3.1.2.2 | ACOT7 or ACOT2 or BAAT or ACOT4 or ACOT1 or ACOT6 | - Closed in the default model.
MAR00246 | 9-heptadecenoyl-CoA + H2O -> 9-heptadecylenic acid + CoA + H+ | cytosol | 3.1.2.2 | ACOT7 or ACOT2 or BAAT or ACOT4 or ACOT1 or ACOT6 | - Closed in the default model.
MAR00250 | H2O + stearoyl-CoA -> CoA + H+ + stearate | cytosol | 3.1.2.2 | ACOT7 or ACOT2 or BAAT or ACOT4 or ACOT1 or ACOT6 | 10092594, 9153233, 16103133, 16940157, 16103133, 16940157, 10578051, 16103133, 16940157, 16103133, 16940157, 16103133, 16940157, 16940157 Closed in the default model.
MAR00256 | (13Z)-octadecenoyl-CoA + H2O -> (13Z)-octadecenoic acid + CoA + H+ | cytosol | 3.1.2.2 | ACOT7 or ACOT2 or BAAT or ACOT4 or ACOT1 or ACOT6 | - Closed in the default model.
MAR00260 | cis-vaccenoyl-CoA + H2O -> cis-vaccenic acid + CoA + H+ | cytosol | 3.1.2.2 | ACOT7 or ACOT2 or BAAT or ACOT4 or ACOT1 or ACOT6 | - Closed in the default model.
MAR00264 | H2O + oleoyl-CoA -> CoA + H+ + oleate | cytosol | 3.1.2.2 | ACOT7 or ACOT2 or BAAT or ACOT4 or ACOT1 or ACOT6 | - Closed in the default model.
MAR00268 | (9E)-octadecenoyl-CoA + H2O -> CoA + elaidate + H+ | cytosol | 3.1.2.2 | ACOT7 or ACOT2 or BAAT or ACOT4 or ACOT1 or ACOT6 | - Closed in the default model.
MAR00272 | (7Z)-octadecenoyl-CoA + H2O -> (7Z)-octadecenoic acid + CoA + H+ | cytosol | 3.1.2.2 | ACOT7 or ACOT2 or BAAT or ACOT4 or ACOT1 or ACOT6 | - Closed in the default model.
MAR00276 | (6Z,9Z)-octadecadienoyl-CoA + H2O -> (6Z,9Z)-octadecadienoic acid + CoA + H+ | cytosol | 3.1.2.2 | ACOT7 or ACOT2 or BAAT or ACOT4 or ACOT1 or ACOT6 | - Closed in the default model.
MAR00280 | H2O + nonadecanoyl-CoA -> CoA + H+ + nonadecylic acid | cytosol | 3.1.2.2 | ACOT7 or ACOT2 or BAAT or ACOT4 or ACOT1 or ACOT6 | - Closed in the default model.
MAR00284 | eicosanoyl-CoA + H2O -> CoA + eicosanoate + H+ | cytosol | 3.1.2.2 | ACOT7 or ACOT2 or BAAT or ACOT4 or ACOT1 or ACOT6 | 10092594, 9153233, 16103133, 16940157, 16103133, 16940157, 10578051, 16103133, 16940157, 16103133, 16940157, 16103133, 16940157, 16940157 Closed in the default model.
MAR00290 | (13Z)-eicosenoyl-CoA + H2O -> (13Z)-eicosenoic acid + CoA + H+ | cytosol | 3.1.2.2 | ACOT7 or ACOT2 or BAAT or ACOT4 or ACOT1 or ACOT6 | - Closed in the default model.
MAR00294 | (11Z)-eicosenoyl-CoA + H2O -> cis-gondoic acid + CoA + H+ | cytosol | 3.1.2.2 | ACOT7 or ACOT2 or BAAT or ACOT4 or ACOT1 or ACOT6 | - Closed in the default model.
MAR00298 | 9-eicosenoyl-CoA + H2O -> 9-eicosenoic acid + CoA + H+ | cytosol | 3.1.2.2 | ACOT7 or ACOT2 or BAAT or ACOT4 or ACOT1 or ACOT6 | - Closed in the default model.
MAR00302 | (8Z,11Z)-eicosadienoyl-CoA + H2O -> 8,11-eicosadienoic acid + CoA + H+ | cytosol | 3.1.2.2 | ACOT7 or ACOT2 or BAAT or ACOT4 or ACOT1 or ACOT6 | - Closed in the default model.
MAR00306 | (5Z,8Z,11Z)-eicosatrienoyl-CoA + H2O -> CoA + H+ + mead acid | cytosol | 3.1.2.2 | ACOT7 or ACOT2 or BAAT or ACOT4 or ACOT1 or ACOT6 | - Closed in the default model.
MAR00310 | H2O + heneicosanoyl-CoA -> CoA + H+ + henicosanoic acid | cytosol | 3.1.2.2 | ACOT7 or ACOT2 or BAAT or ACOT4 or ACOT1 or ACOT6 | - Closed in the default model.
MAR00314 | docosanoyl-CoA + H2O -> behenic acid + CoA + H+ | cytosol | 3.1.2.2 | ACOT7 or ACOT2 or BAAT or ACOT4 or ACOT1 or ACOT6 | 10092594, 9153233, 16103133, 16940157, 16103133, 16940157, 10578051, 16103133, 16940157, 16103133, 16940157, 16103133, 16940157, 16940157 Closed in the default model.
MAR00320 | (13Z)-docosenoyl-CoA + H2O -> cis-erucic acid + CoA + H+ | cytosol | 3.1.2.2 | ACOT7 or ACOT2 or BAAT or ACOT4 or ACOT1 or ACOT6 | - Closed in the default model.
MAR00324 | (11Z)-docosenoyl-CoA + H2O -> cis-cetoleic acid + CoA + H+ | cytosol | 3.1.2.2 | ACOT7 or ACOT2 or BAAT or ACOT4 or ACOT1 or ACOT6 | - Closed in the default model.
MAR00328 | H2O + tricosanoyl-CoA -> CoA + H+ + tricosanoic acid | cytosol | 3.1.2.2 | ACOT7 or ACOT2 or BAAT or ACOT4 or ACOT1 or ACOT6 | - Closed in the default model.
MAR00332 | H2O + tetracosanoyl-CoA -> CoA + H+ + lignocerate | cytosol | 3.1.2.2 | ACOT7 or ACOT2 or BAAT or ACOT4 or ACOT1 or ACOT6 | 10092594, 9153233, 16103133, 16940157, 16103133, 16940157, 10578051, 16103133, 16940157, 16103133, 16940157, 16103133, 16940157, 16940157 Closed in the default model.
MAR00338 | (15Z)-tetracosenoyl-CoA + H2O -> CoA + H+ + nervonic acid | cytosol | 3.1.2.2 | ACOT7 or ACOT2 or BAAT or ACOT4 or ACOT1 or ACOT6 | - Closed in the default model.
MAR00342 | H2O + hexacosanoyl-CoA -> cerotic acid + CoA + H+ | cytosol | 3.1.2.2 | ACOT7 or ACOT2 or BAAT or ACOT4 or ACOT1 or ACOT6 | - Closed in the default model.
MAR00346 | H2O + hexacosenoyl-CoA -> CoA + H+ + ximenic acid | cytosol | 3.1.2.2 | ACOT7 or ACOT2 or BAAT or ACOT4 or ACOT1 or ACOT6 | - Closed in the default model.
MAR00350 | H2O + linolenoyl-CoA -> CoA + H+ + linolenate | cytosol | 3.1.2.2 | ACOT7 or ACOT2 or BAAT or ACOT4 or ACOT1 or ACOT6 | - Closed in the default model.
MAR00354 | (6Z,9Z,12Z,15Z)-octadecatetraenoyl-CoA + H2O -> CoA + H+ + stearidonic acid | cytosol | 3.1.2.2 | ACOT7 or ACOT2 or BAAT or ACOT4 or ACOT1 or ACOT6 | - Closed in the default model.
MAR00358 | (8Z,11Z,14Z,17Z)-eicosatetraenoyl-CoA + H2O -> CoA + H+ + omega-3-arachidonic acid | cytosol | 3.1.2.2 | ACOT7 or ACOT2 or BAAT or ACOT4 or ACOT1 or ACOT6 | - Closed in the default model.
MAR00362 | (5Z,8Z,11Z,14Z,17Z)-eicosapentaenoyl-CoA + H2O -> CoA + EPA + H+ | cytosol | 3.1.2.2 | ACOT7 or ACOT2 or BAAT or ACOT4 or ACOT1 or ACOT6 | - Closed in the default model.
MAR00366 | (7Z,10Z,13Z,16Z,19Z)-docosapentaenoyl-CoA + H2O -> CoA + DPA + H+ | cytosol | 3.1.2.2 | ACOT7 or ACOT2 or BAAT or ACOT4 or ACOT1 or ACOT6 | - Closed in the default model.
MAR00370 | (9Z,12Z,15Z,18Z,21Z)-tetracosapentaenoyl-CoA + H2O -> (9Z,12Z,15Z,18Z,21Z)-TPA + CoA + H+ | cytosol | 3.1.2.2 | ACOT7 or ACOT2 or BAAT or ACOT4 or ACOT1 or ACOT6 | - Closed in the default model.
MAR00374 | (6Z,9Z,12Z,15Z,18Z,21Z)-tetracosahexaenoyl-CoA + H2O -> (6Z,9Z,12Z,15Z,18Z,21Z)-THA + CoA + H+ | cytosol | 3.1.2.2 | ACOT7 or ACOT2 or BAAT or ACOT4 or ACOT1 or ACOT6 | - Closed in the default model.
MAR00378 | (4Z,7Z,10Z,13Z,16Z,19Z)-docosahexaenoyl-CoA + H2O -> CoA + DHA + H+ | cytosol | 3.1.2.2 | ACOT7 or ACOT2 or BAAT or ACOT4 or ACOT1 or ACOT6 | - Closed in the default model.
MAR00382 | (11Z,14Z,17Z)-eicosatrienoyl-CoA + H2O -> (11Z,14Z,17Z)-eicosatrienoic acid + CoA + H+ | cytosol | 3.1.2.2 | ACOT7 or ACOT2 or BAAT or ACOT4 or ACOT1 or ACOT6 | - Closed in the default model.
MAR00386 | 13,16,19-docosatrienoyl-CoA + H2O -> 13,16,19-docosatrienoic acid + CoA + H+ | cytosol | 3.1.2.2 | ACOT7 or ACOT2 or BAAT or ACOT4 or ACOT1 or ACOT6 | - Closed in the default model.
MAR00390 | 10,13,16,19-docosatetraenoyl-CoA + H2O -> 10,13,16,19-docosatetraenoic acid + CoA + H+ | cytosol | 3.1.2.2 | ACOT7 or ACOT2 or BAAT or ACOT4 or ACOT1 or ACOT6 | - Closed in the default model.
MAR00394 | 12,15,18,21-tetracosatetraenoyl-CoA + H2O -> 12,15,18,21-tetracosatetraenoic acid + CoA + H+ | cytosol | 3.1.2.2 | ACOT7 or ACOT2 or BAAT or ACOT4 or ACOT1 or ACOT6 | - Closed in the default model.
MAR00398 | H2O + linoleoyl-CoA -> CoA + H+ + linoleate | cytosol | 3.1.2.2 | ACOT7 or ACOT2 or BAAT or ACOT4 or ACOT1 or ACOT6 | - Closed in the default model.
MAR00402 | gamma-linolenoyl-CoA + H2O -> CoA + gamma-linolenate + H+ | cytosol | 3.1.2.2 | ACOT7 or ACOT2 or BAAT or ACOT4 or ACOT1 or ACOT6 | - Closed in the default model.
MAR00406 | dihomo-gamma-linolenoyl-CoA + H2O -> CoA + dihomo-gamma-linolenate + H+ | cytosol | 3.1.2.2 | ACOT7 or ACOT2 or BAAT or ACOT4 or ACOT1 or ACOT6 | - Closed in the default model.
MAR00410 | arachidonyl-CoA + H2O -> arachidonate + CoA + H+ | cytosol | 3.1.2.2 | ACOT7 or ACOT2 or BAAT or ACOT4 or ACOT1 or ACOT6 | - Closed in the default model.
MAR00414 | (7Z,10Z,13Z,16Z)-docosatetraenoyl-CoA + H2O -> adrenic acid + CoA + H+ | cytosol | 3.1.2.2 | ACOT7 or ACOT2 or BAAT or ACOT4 or ACOT1 or ACOT6 | - Closed in the default model.
MAR00418 | (9Z,12Z,15Z,18Z)-tetracosatetraenoyl-CoA + H2O -> (9Z,12Z,15Z,18Z)-TTA + CoA + H+ | cytosol | 3.1.2.2 | ACOT7 or ACOT2 or BAAT or ACOT4 or ACOT1 or ACOT6 | - Closed in the default model.
MAR00422 | (6Z,9Z,12Z,15Z,18Z)-tetracosapentaenoyl-CoA + H2O -> (6Z,9Z,12Z,15Z,18Z)-TPA + CoA + H+ | cytosol | 3.1.2.2 | ACOT7 or ACOT2 or BAAT or ACOT4 or ACOT1 or ACOT6 | - Closed in the default model.
MAR00426 | (4Z,7Z,10Z,13Z,16Z)-docosapentaenoyl-CoA + H2O -> (4Z,7Z,10Z,13Z,16Z)-DPA + CoA + H+ | cytosol | 3.1.2.2 | ACOT7 or ACOT2 or BAAT or ACOT4 or ACOT1 or ACOT6 | - Closed in the default model.
MAR00430 | (11Z,14Z)-eicosadienoyl-CoA + H2O -> (11Z,14Z)-eicosadienoic acid + CoA + H+ | cytosol | 3.1.2.2 | ACOT7 or ACOT2 or BAAT or ACOT4 or ACOT1 or ACOT6 | - Closed in the default model.
MAR00434 | (13Z,16Z)-docosadienoyl-CoA + H2O -> (13Z,16Z)-docosadienoic acid + CoA + H+ | cytosol | 3.1.2.2 | ACOT7 or ACOT2 or BAAT or ACOT4 or ACOT1 or ACOT6 | - Closed in the default model.
MAR00438 | 10,13,16-docosatrienoyl-CoA + H2O -> 10,13,16-docosatriynoic acid + CoA + H+ | cytosol | 3.1.2.2 | ACOT7 or ACOT2 or BAAT or ACOT4 or ACOT1 or ACOT6 | - Closed in the default model.
MAR03475 | acetyl-CoA + H2O -> acetate + CoA + H+ | peroxisome | 3.1.2.27 | ACOT8 | 10092594, 16756494 Closed in the default model.
MAR03477 | formyl-CoA + H2O -> CoA + formate + H+ | cytosol | - | - | 9166898

Genes: ACOT7, ACOT2, ACOT9, BAAT, ACOT4, ACOT1, ACOT6, ACOT8